Phenylalanine, tyrosine and tryptophan biosynthesis in Bacillus subtilis subsp. spizizenii (strain TU-B-10)
Subsystem of Path2Models BMID000000141521, a genome-scale metabolic model of Bacillus subtilis subsp. spizizenii (strain TU-B-10). It holds 29 reactions and 21 genes.
The model assigns no subsystems; reactions are grouped by the KEGG pathway of their KEGG reaction, so a group may be only a fragment of its pathway. Arrows are two-way because the pipeline did not curate directions.

1. L-serine hydro-lyase [adding 1-C-(indol-3-yl)glycerol 3-phosphate; L-tryptophan and glyceraldehyde-3-phosphate-forming] (MNXR5139_i), EC 4.2.1.20
   H2O + D-glyceraldehyde 3-phosphate + L-tryptophan zwitterion ⇌ L-serine + (1S,2R)-1-C-(indol-3-yl)glycerol 3-phosphate(2-)  (intracellular)
   Genes: trpA or trpB

2. (1S,2R)-1-C-(indol-3-yl)glycerol 3-phosphate D-glyceraldehyde-3-phosphate-lyase (MNXR5141_i), EC 4.1.2.8, 4.2.1.20
   indole + D-glyceraldehyde 3-phosphate ⇌ (1S,2R)-1-C-(indol-3-yl)glycerol 3-phosphate(2-)  (intracellular)
   Genes: trpA

3. 1-(2-Carboxyphenylamino)-1-deoxy-D-ribulose-5-phosphate carboxy-lyase(cyclizing) (MNXR3091_i), EC 4.1.1.48
   H(+) + 1-(2-carboxylatophenylamino)-1-deoxy-D-ribulose 5-phosphate(3-) ⇌ CO(2) + H2O + (1S,2R)-1-C-(indol-3-yl)glycerol 3-phosphate(2-)  (intracellular)
   Genes: trpC

4. prephenate hydro-lyase (decarboxylating; phenylpyruvate-forming) (MNXR4404_i), EC 1.3.1.12, 4.2.1.51, 4.2.1.91
   H(+) + prephenate ⇌ CO(2) + H2O + keto-phenylpyruvate  (intracellular)
   Genes: pheA

5. L-arogenate hydro-lyase (decarboxylating; L-phenylalanine-forming) (MNXR8552_i), EC 4.2.1.51, 4.2.1.91
   H(+) + L-arogenate(1-) ⇌ CO(2) + H2O + L-phenylalanine  (intracellular)
   Genes: pheA

6. Prephenate:NAD+ oxidoreductase(decarboxylating) (MNXR4402_i), EC 1.3.1.12, 1.3.1.43, 1.3.1.52
   prephenate + NAD(+) ⇌ NADH(2-) + CO(2) + 3-(4-hydroxyphenyl)pyruvate  (intracellular)
   Genes: GYO_RS33460

7. L-tyrosine:2-oxoglutarate aminotransferase (MNXR32524_i), EC 2.6.1.1, 2.6.1.5, 2.6.1.57, 2.6.1.9
   2-oxoglutarate + L-tyrosine zwitterion ⇌ 3-(4-hydroxyphenyl)pyruvate + L-glutamate  (intracellular)
   Genes: GYO_RS27625 or aspB or hisC

8. Prephenate:NADP+ oxidoreductase(decarboxylating) (MNXR4403_i), EC 1.3.1.13, 1.3.1.43
   CO(2) + 3-(4-hydroxyphenyl)pyruvate + NADPH ⇌ NADP(+) + prephenate  (intracellular)
   Genes: GYO_RS33460

9. Shikimate:NADP+ 3-oxidoreductase (MNXR55917_i), EC 1.1.1.25, 1.1.1.282
   H(+) + NADPH + 3-Dehydroshikimate ⇌ NADP(+) + shikimate  (intracellular)
   Genes: aroE

10. ATP:shikimate 3-phosphotransferase (MNXR4842_i), EC 2.7.1.71
   H(+) + 3-phosphoshikimate + ADP ⇌ ATP + shikimate  (intracellular)
   Genes: GYO_RS24130

11. Shikimate:pyrroloquinoline-quinone 3-oxidoreductase (MNXR59365_i), EC 1.1.5.8, 1.1.99.25
   3-Dehydroshikimate + pyrroloquinoline quinol(3-) ⇌ pyrroloquinoline quinone + shikimate  (intracellular)
   Genes: aroE

12. shikimate:NAD+ 3-oxidoreductase (MNXR56274_i), EC 1.1.1.-, 1.1.1.25, 1.1.1.282
   H(+) + NADH(2-) + 3-Dehydroshikimate ⇌ shikimate + NAD(+)  (intracellular)
   Genes: aroE

13. L-phenylalanine:NAD+ oxidoreductase (deaminating) (MNXR7121_i), EC 1.4.1.20, 1.4.1.9
   H2O + NAD(+) + L-phenylalanine ⇌ H(+) + NADH(2-) + NH4(+) + keto-phenylpyruvate  (intracellular)
   Genes: GYO_RS27625 or aspB or hisC

14. chorismate pyruvate-lyase (amino-accepting; anthranilate-forming) (MNXR729_i), EC 4.1.3.27
   H(+) + anthranilate + H2O + pyruvate ⇌ NH4(+) + chorismate(2-)  (intracellular)
   Genes: trpE

15. 5-O-(1-Carboxyvinyl)-3-phosphoshikimate phosphate-lyase (chorismate-forming) (MNXR1160_i), EC 4.2.3.5
   chorismate(2-) + phosphate ⇌ 5-O-(1-carboxylatovinyl)-3-phosphonatoshikimate  (intracellular)
   Genes: aroC

16. Phosphoenolpyruvate:3-phosphoshikimate 5-O-(1-carboxyvinyl)-transferase (MNXR4464_i), EC 2.5.1.19
   3-phosphoshikimate + phosphoenolpyruvate ⇌ 5-O-(1-carboxylatovinyl)-3-phosphonatoshikimate + phosphate  (intracellular)
   Genes: aroA

17. Chorismate pyruvate-lyase (amino-accepting) (MNXR32743_i), EC 4.1.3.27
   H(+) + anthranilate + pyruvate + L-glutamate ⇌ chorismate(2-) + L-glutamine zwitterion  (intracellular)
   Genes: trpE

18. Chorismate pyruvatemutase (MNXR1159_i), EC 5.4.99.5
   chorismate(2-) ⇌ prephenate  (intracellular)
   Genes: aroH or thrR or GYO_RS36905

19. L-Phenylalanine:oxygen oxidoreductase (deaminating) (MNXR10200_i), EC 1.4.3.2
   H2O + dioxygen + L-phenylalanine ⇌ NH4(+) + keto-phenylpyruvate + hydrogen peroxide  (intracellular)
   Genes: GYO_RS27625 or aspB or hisC

20. L-Tyrosine:oxygen oxidoreductase (deaminating) (MNXR14134_i), EC 1.4.3.2
   H(+) + H2O + dioxygen + L-tyrosine zwitterion ⇌ H(+) + NH4(+) + 3-(4-hydroxyphenyl)pyruvate + hydrogen peroxide  (intracellular)
   Genes: GYO_RS27625 or aspB or hisC

21. L-tyrosine:pyruvate aminotransferase (MNXR18726_i), EC 2.6.1.58
   pyruvate + L-tyrosine zwitterion ⇌ 3-(4-hydroxyphenyl)pyruvate + L-alanine zwitterion  (intracellular)
   Genes: GYO_RS27625 or aspB or hisC

22. L-phenylalanine:pyruvate aminotransferase (MNXR8072_i), EC 2.6.1.58
   pyruvate + L-phenylalanine ⇌ keto-phenylpyruvate + L-alanine zwitterion  (intracellular)
   Genes: GYO_RS27625 or aspB or hisC

23. L-Phenylalanine:2-oxoglutarate aminotransferase (MNXR32168_i), EC 2.6.1.1, 2.6.1.24, 2.6.1.42, 2.6.1.5, 2.6.1.57, 2.6.1.58, 2.6.1.60, 2.6.1.7, 2.6.1.9
   2-oxoglutarate + L-phenylalanine ⇌ keto-phenylpyruvate + L-glutamate  (intracellular)
   Genes: hisC or GYO_RS27625 or aspB

24. L-serine hydro-lyase (adding indole; L-tryptophan-forming) (MNXR5140_i), EC 4.2.1.122, 4.2.1.20
   H2O + L-tryptophan zwitterion ⇌ indole + L-serine  (intracellular)
   Genes: trpB or trpA

25. Phosphoenolpyruvate:D-erythrose-4-phosphate C-(1-carboxyvinyl)transferase (phosphate hydrolysing, 2-carboxy-2-oxoethyl-forming) (MNXR1486_i), EC 2.5.1.54, 4.1.2.15
   H2O + D-erythrose 4-phosphate(2-) + phosphoenolpyruvate ⇌ 7-phospho-2-dehydro-3-deoxy-D-arabino-heptonate + phosphate  (intracellular)
   Genes: GYO_RS36905

26. 2-Dehydro-3-deoxy-D-arabino-heptonate 7-phosphate phosphate-lyase (cyclyzing) (MNXR1594_i), EC 4.2.3.4, 4.6.1.3
   (-)-3-dehydroquinate + phosphate ⇌ 7-phospho-2-dehydro-3-deoxy-D-arabino-heptonate  (intracellular)
   Genes: aroB

27. N-(5-Phospho-D-ribosyl)anthranilate:pyrophosphate phosphoribosyl-transferase (MNXR55047_i), EC 2.4.2.18
   anthranilate + 5-phosphoribosyl diphosphate ⇌ diphosphate(3-) + N-(5-phosphonato-beta-D-ribosyl)anthranilate  (intracellular)
   Genes: trpD

28. N-(5-Phospho-beta-D-ribosyl)anthranilate ketol-isomerase (MNXR4422_i), EC 5.3.1.24
   N-(5-phosphonato-beta-D-ribosyl)anthranilate ⇌ 1-(2-carboxylatophenylamino)-1-deoxy-D-ribulose 5-phosphate(3-)  (intracellular)
   Genes: GYO_RS33480

29. 3-Dehydroquinate hydro-lyase (MNXR55233_i), EC 4.2.1.10
   H2O + 3-Dehydroshikimate ⇌ (-)-3-dehydroquinate  (intracellular)
   Genes: aroD or aroQ

Genes: trpA, trpB, GYO_RS27625, aspB, hisC, GYO_RS36905, aroC, trpC, GYO_RS33480, trpD, trpE, aroH, thrR, pheA, GYO_RS33460, aroA, GYO_RS24130, aroE, aroD, aroQ, aroB